Pathway: Glycolysis / Gluconeogenesis - Planococcus sp. MB-3u-03
KEGG pathway plx00010
Organism: Planococcus sp. MB-3u-03 (Prokaryotes > Bacteria > Bacilli > Planococcus)
Derived from the reference map by orthology, which does not show that the pathway is active here.
Class: Metabolism > Carbohydrate metabolism

Glycolysis is the process of converting glucose into pyruvate and generating small amounts of ATP (energy) and NADH (reducing power). It is a central pathway that produces important precursor metabolites: six-carbon compounds of glucose-6P and fructose-6P and three-carbon compounds of glycerone-P, glyceraldehyde-3P, glycerate-3P, phosphoenolpyruvate, and pyruvate. Acetyl-CoA, another important precursor metabolite, is produced by oxidative decarboxylation of pyruvate. When the enzyme genes of this pathway are examined in completely sequenced genomes, the reaction steps of three-carbon compounds from glycerone-P to pyruvate form a conserved core module, which is found in almost all organisms and which sometimes contains operon structures in bacterial genomes. Gluconeogenesis is a synthesis pathway of glucose from noncarbohydrate precursors. It is essentially a reversal of glycolysis with minor variations of alternative paths.

[Glycolysis (Embden-Meyerhof pathway), glucose => pyruvate (module M00001, complete in this genome)]
1. alpha-D-Glucose => alpha-D-Glucose 6-phosphate. ATP + alpha-D-Glucose <=> ADP + alpha-D-Glucose 6-phosphate (R01786, EC 2.7.1.2). Catalysed by glucokinase: CW734_05845.
2. alpha-D-Glucose 6-phosphate <=> D-Fructose 6-phosphate (R13199, EC 5.3.1.9). Catalysed by glucose-6-phosphate isomerase: CW734_09525, CW734_05875.
3. D-Fructose 6-phosphate => D-Fructose 1,6-bisphosphate. ATP + D-Fructose 6-phosphate <=> ADP + D-Fructose 1,6-bisphosphate (R00756, EC 2.7.1.11). Catalysed by 6-phosphofructokinase 1: pfkA (CW734_08005).
4. D-Fructose 1,6-bisphosphate <=> Glycerone phosphate + D-Glyceraldehyde 3-phosphate (R01068, EC 4.1.2.13). Catalysed by fructose-bisphosphate aldolase, class I: CW734_05590; fructose-bisphosphate aldolase, class II: fba (CW734_14345).
5. Glycerone phosphate <=> D-Glyceraldehyde 3-phosphate. D-Glyceraldehyde 3-phosphate <=> Glycerone phosphate (R01015, EC 5.3.1.1). Catalysed by triosephosphate isomerase (TIM): CW734_07040.
6. D-Glyceraldehyde 3-phosphate <=> 3-Phospho-D-glyceroyl phosphate. D-Glyceraldehyde 3-phosphate + Orthophosphate + NAD+ <=> 3-Phospho-D-glyceroyl phosphate + NADH + H+ (R01061, EC 1.2.1.12, 1.2.1.59). Catalysed by glyceraldehyde 3-phosphate dehydrogenase (phosphorylating): gap (CW734_07030), gap (CW734_16210); glyceraldehyde-3-phosphate dehydrogenase (NAD(P)+) (phosphorylating): CW734_08080. Alternatively: D-Glyceraldehyde 3-phosphate + Orthophosphate + NADP+ <=> 3-Phospho-D-glyceroyl phosphate + NADPH + H+ (R01063, EC 1.2.1.59). Catalysed by glyceraldehyde-3-phosphate dehydrogenase (NAD(P)+) (phosphorylating): CW734_08080.
7. 3-Phospho-D-glyceroyl phosphate <=> 3-Phospho-D-glycerate. ATP + 3-Phospho-D-glycerate <=> ADP + 3-Phospho-D-glyceroyl phosphate (R01512, EC 2.7.2.3). Catalysed by phosphoglycerate kinase: pgk (CW734_07035).
8. 3-Phospho-D-glycerate <=> 2-Phospho-D-glycerate. 2-Phospho-D-glycerate <=> 3-Phospho-D-glycerate (R01518, EC 5.4.2.11, 5.4.2.12). Catalysed by 2,3-bisphosphoglycerate-dependent phosphoglycerate mutase: CW734_12730; 2,3-bisphosphoglycerate-independent phosphoglycerate mutase: CW734_07045.
9. 2-Phospho-D-glycerate <=> Phosphoenolpyruvate. 2-Phospho-D-glycerate <=> Phosphoenolpyruvate + H2O (R00658, EC 4.2.1.11). Catalysed by enolase 1/2/3: CW734_07055.
10. Phosphoenolpyruvate => Pyruvate. ATP + Pyruvate <=> ADP + Phosphoenolpyruvate (R00200, EC 2.7.1.40). Catalysed by pyruvate kinase: pyk (CW734_08010).

[Pyruvate oxidation, pyruvate => acetyl-CoA (module M00307, complete in this genome)]
1. Pyruvate + Thiamin diphosphate => 2-(alpha-Hydroxyethyl)thiamine diphosphate. Pyruvate + Thiamin diphosphate <=> 2-(alpha-Hydroxyethyl)thiamine diphosphate + CO2 (R00014, EC 1.2.4.1). Catalysed by pyruvate dehydrogenase E1 component subunit alpha: pdhA (CW734_11900); pyruvate dehydrogenase E1 component subunit beta: CW734_11895.
2. 2-(alpha-Hydroxyethyl)thiamine diphosphate + Enzyme N6-(lipoyl)lysine <=> [Dihydrolipoyllysine-residue acetyltransferase] S-acetyldihydrolipoyllysine + Thiamin diphosphate (R03270, EC 1.2.4.1). Catalysed by pyruvate dehydrogenase E1 component subunit alpha: pdhA; pyruvate dehydrogenase E1 component subunit beta: CW734_11895.
3. [Dihydrolipoyllysine-residue acetyltransferase] S-acetyldihydrolipoyllysine <=> Acetyl-CoA + Enzyme N6-(dihydrolipoyl)lysine. Acetyl-CoA + Enzyme N6-(dihydrolipoyl)lysine <=> CoA + [Dihydrolipoyllysine-residue acetyltransferase] S-acetyldihydrolipoyllysine (R02569, EC 2.3.1.12). Catalysed by pyruvate dehydrogenase E2 component (dihydrolipoyllysine-residue acetyltransferase): CW734_11890.
  Alternative to steps 1-3: Pyruvate => Acetyl-CoA. Pyruvate + CoA + NAD+ <=> Acetyl-CoA + CO2 + NADH + H+ (R00209, EC 1.2.1.104). Catalysed by pyruvate dehydrogenase E1 component subunit alpha: pdhA; pyruvate dehydrogenase E1 component subunit beta: CW734_11895; dihydrolipoyl dehydrogenase: lpdA (CW734_09300), lpdA (CW734_11885); pyruvate dehydrogenase E2 component (dihydrolipoyllysine-residue acetyltransferase): CW734_11890.
4. Enzyme N6-(dihydrolipoyl)lysine <=> Enzyme N6-(lipoyl)lysine. Enzyme N6-(dihydrolipoyl)lysine + NAD+ <=> Enzyme N6-(lipoyl)lysine + NADH + H+ (R07618, EC 1.8.1.4). Catalysed by dihydrolipoyl dehydrogenase: lpdA.

[Further reactions]
  D-Fructose 1,6-bisphosphate => D-Fructose 6-phosphate. D-Fructose 1,6-bisphosphate + H2O <=> D-Fructose 6-phosphate + Orthophosphate (R00762, EC 3.1.3.11). Catalysed by fructose-1,6-bisphosphatase II: glpX (CW734_14330); fructose-1,6-bisphosphatase III: CW734_16920.
  alpha-D-Glucose <=> beta-D-Glucose (R01602, EC 5.1.3.3). Catalysed by aldose 1-epimerase: CW734_04950.
  beta-D-Glucose => beta-D-Glucose 6-phosphate. ATP + beta-D-Glucose <=> ADP + beta-D-Glucose 6-phosphate (R01600, EC 2.7.1.2). Catalysed by glucokinase: CW734_05845.
  alpha-D-Glucose 6-phosphate <=> beta-D-Glucose 6-phosphate (R02739, EC 5.3.1.9). Catalysed by glucose-6-phosphate isomerase: CW734_09525, CW734_05875.
  alpha-D-Glucose 6-phosphate <=> beta-D-Fructose 6-phosphate (R02740, EC 5.3.1.9). Catalysed by glucose-6-phosphate isomerase: CW734_09525, CW734_05875.
  Acetate => Acetyl-CoA. ATP + Acetate + CoA <=> AMP + Diphosphate + Acetyl-CoA (R00235, EC 6.2.1.1). Catalysed by acetyl-CoA synthetase: CW734_07830, CW734_07890.
  Acetaldehyde <=> Acetate. Acetaldehyde + NAD+ + H2O <=> Acetate + NADH + H+ (R00710, EC 1.2.1.3). Catalysed by aldehyde dehydrogenase (NAD+): CW734_04405, CW734_12100.
  Acetaldehyde <=> Acetate. Acetaldehyde + NADP+ + H2O <=> Acetate + NADPH + H+ (R00711, EC 1.2.1.-). Catalysed by aldehyde dehydrogenase: CW734_15620.
  Ethanol <=> Acetaldehyde. Ethanol + NAD+ <=> Acetaldehyde + NADH + H+ (R00754, EC 1.1.1.1). Catalysed by S-(hydroxymethyl)glutathione dehydrogenase / alcohol dehydrogenase: CW734_09515, CW734_14770.
  D-Glucose 1-phosphate <=> alpha-D-Glucose 6-phosphate (R00959, EC 5.4.2.2). Catalysed by phosphoglucomutase: CW734_06610.
  D-Glucose => alpha-D-Glucose 6-phosphate. Protein N(pi)-phospho-L-histidine + D-Glucose <=> Protein histidine + alpha-D-Glucose 6-phosphate (R02738, EC 2.7.1.199). Catalysed by glucose PTS system EIICBA or EIICB component: CW734_04895.

[Compounds on the reference map, across all species]
Pyruvate; Acetyl-CoA; D-Glucose; Acetate; Oxaloacetate; Thiamin diphosphate; Phosphoenolpyruvate; Acetaldehyde; D-Fructose 6-phosphate; D-Glucose 1-phosphate; Glycerone phosphate; D-Glyceraldehyde 3-phosphate; (S)-Lactate; 3-Phospho-D-glycerate; beta-D-Glucose; 3-Phospho-D-glyceroyl phosphate; alpha-D-Glucose; D-Fructose 1,6-bisphosphate; Ethanol; 2-Phospho-D-glycerate; alpha-D-Glucose 6-phosphate; 2,3-Bisphospho-D-glycerate; beta-D-Glucose 6-phosphate; Salicin; 2-(alpha-Hydroxyethyl)thiamine diphosphate; Arbutin; Arbutin 6-phosphate; Salicin 6-phosphate; Enzyme N6-(lipoyl)lysine; Enzyme N6-(dihydrolipoyl)lysine; [Dihydrolipoyllysine-residue acetyltransferase] S-acetyldihydrolipoyllysine

[Modules complete in this genome]
  Glycolysis, core module involving three-carbon compounds (M00002)
  Glycolysis (Embden-Meyerhof pathway), glucose => pyruvate (M00001)
  Pyruvate oxidation, pyruvate => acetyl-CoA (M00307)

[Related pathways]
  Citrate cycle (TCA cycle); Pentose phosphate pathway; Starch and sucrose metabolism; Pyruvate metabolism; Propanoate metabolism; Carbon fixation by Calvin cycle
